Cardiolipin Biosynthesis CL(18:0/14:0/16:1(9Z)/22:5(7Z,10Z,13Z,16Z,19Z)) (SMP0289242)

Organism: Mus musculus
Category: Metabolite Pathway / Metabolic

Reactions among these elements
1. Dihydroxyacetone phosphate + NADH => Glycerol 3-phosphate + NAD; catalyst: Glycerol-3-phosphate dehydrogenase [NAD(+)], cytoplasmic (Gpd1)

Proteins
Glycerol-3-phosphate dehydrogenase [NAD(+)], cytoplasmic (Gpd1, P13707); Glycerol-3-phosphate dehydrogenase [NAD(+)], cytoplasmic (Gpd1, Q5DTS5); 1-Acyl-sn-glycerol-3-phosphate acyltransferase epsilon (Agpat5, Q9D1E8); 1-acyl-sn-glycerol-3-phosphate acyltransferase epsilon (Agpat5, Q8CGN6); Phosphatidate cytidylyltransferase 2 (Cds2, Q99L43); Phosphatidate cytidylyltransferase 2 (Cds2, Q6NSU1); CDP-diacylglycerol--glycerol-3-phosphate 3-phosphatidyltransferase, mitochondrial (Pgs1, Q8BHF7); CDP-diacylglycerol--glycerol-3-phosphate 3-phosphatidyltransferase, mitochondrial (Pgs1, Q8R4R7); Phosphatidylglycerophosphatase and protein-tyrosine phosphatase 1 (Ptpmt1, Q66GT5); Phosphatidylglycerophosphatase and protein-tyrosine phosphatase 1 (Ptpmt1, Q9D622); Glycerol-3-phosphate acyltransferase; Cardiolipin synthase

Genes in the diagram
Gpam, Crls1

Metabolites
CDP-DG(16:1(9Z)/22:5(7Z,10Z,13Z,16Z,19Z)); CDP-DG(18:0/14:0); Coenzyme A; Cytidine monophosphate; Cytidine triphosphate; Dihydroxyacetone phosphate; Glycerol 3-phosphate; Heptadecanoyl-CoA; Hydrogen Ion; LysoPA(18:0/0:0); NAD; NADH; PA(18:0/14:0); PG(16:0/16:0); PGP(18:0/14:0); Phosphate; Pyrophosphate; Tetradecanoyl-CoA ; Water

Summary
Cardiolipin (CL) is an important component of the inner mitochondrial membrane where it constitutes about 20% of the total lipid composition. It is essential for the optimal function of numerous enzymes that are involved in mitochondrial energy metabolism (Wikipedia). Cardiolipin biosynthesis occurs mainly in the mitochondria, but there also exists an alternative synthesis route for CDP-diacylglycerol that takes place in the endoplasmic reticulum. This second route may supplement this pathway. All membrane-localized enzymes are coloured dark green in the image. First, dihydroxyacetone phosphate (or glycerone phosphate) from glycolysis is used by the cytosolic enzyme glycerol-3-phosphate dehydrogenase [NAD(+)] to synthesize sn-glycerol 3-phosphate. Second, the mitochondrial outer membrane enzyme glycerol-3-phosphate acyltransferase esterifies an acyl-group to the sn-1 position of sn-glycerol 3-phosphate to form 1-acyl-sn-glycerol 3-phosphate (lysophosphatidic acid or LPA). Third, the enzyme 1-acyl-sn-glycerol-3-phosphate acyltransferase converts LPA into phosphatidic acid (PA or 1,2-diacyl-sn-glycerol 3-phosphate) by esterifying an acyl-group to the sn-2 position of the glycerol backbone. PA is then transferred to the inner mitochondrial membrane to continue cardiolipin synthesis. Fourth, magnesium-dependent phosphatidate cytidylyltransferase catalyzes the conversion of PA into CDP-diacylglycerol. Fifth, CDP-diacylglycerol--glycerol-3-phosphate 3-phosphatidyltransferase synthesizes phosphatidylglycerophosphate (PGP). Sixth, phosphatidylglycerophosphatase and protein-tyrosine phosphatase dephosphorylates PGP to form phosphatidylglycerol (PG). Last, cardiolipin synthase catalyzes the synthesis of cardiolipin by transferring a phosphatidyl group from a second CDP-diacylglycerol to PG. It requires a divalent metal cation cofactor.

References
PMID 3027100, PMID 3755721, PMID 3015943, PMID 1721057, PMID 16682971, PMID 16141072